One subsystem of AGORA2 Achromobacter xylosoxidans NBRC 15126, a genome-scale metabolic model of Achromobacter xylosoxidans NBRC 15126, version 2.01: 18 reactions and 13 genes.

reaction | equation | compartment | EC | gene rule | PMID
oxidoreductase | 2-Octaprenyl-3-methyl-6-methoxy-1,4-benzoquinone + Nicotinamide adenine dinucleotide phosphate - reduced + O2 => Water + Nicotinamide adenine dinucleotide phosphate + 2-Octaprenyl-3-methyl-5-hydroxy-6-methoxy-1,4-benzoquinone | cytosol | 1.14.13.- | g.208127.CDS.68 or g.208127.CDS.5272 | -
Chorismate pyruvate lyase | chorismate => 4-hydroxybenzoate + Pyruvate | cytosol | 4.1.3.40 | g.208127.CDS.2034 | -
Hydroxybenzoate octaprenyltransferase | 4-hydroxybenzoate + all-trans-Octaprenyl diphosphate => 3-Octaprenyl-4-hydroxybenzoate + Diphosphate | cytosol | 2.5.1.39 | g.208127.CDS.6030 | -
Octaprenyl-hydroxybenzoate decarboxylase | 3-Octaprenyl-4-hydroxybenzoate + proton => 2-Octaprenylphenol + Carbon dioxide | cytosol | 4.1.1.- | g.208127.CDS.5419 or g.208127.CDS.5530 | -
R04987 | 2-Octaprenylphenol + proton + Nicotinamide adenine dinucleotide phosphate - reduced + O2 => 2-Octaprenyl-6-hydroxyphenol + Water + Nicotinamide adenine dinucleotide phosphate | cytosol | 1.14.13.- | g.208127.CDS.786 | -
2-octaprenyl-6-hydroxyphenol methylase | 2-Octaprenyl-6-hydroxyphenol + S-Adenosyl-L-methionine => 2-Octaprenyl-6-methoxyphenol + S-Adenosyl-L-homocysteine + proton | cytosol | 2.1.1.222, 2.1.1.64 | - | -
2-octaprenyl-6-methoxyphenol hydroxylase | 2-Octaprenyl-6-methoxyphenol + O2 => 2-Octaprenyl-6-methoxy-1,4-benzoquinone + Water | cytosol | 1.14.13.- | g.208127.CDS.953 | -
2-octaprenyl-6-methoxyphenol hydroxylase (anaerobic) | 2-Octaprenyl-6-methoxyphenol + 2 ATP + 3 Water + Nicotinamide adenine dinucleotide => 2-Octaprenyl-6-methoxy-1,4-benzoquinol + 2 ADP + 3 proton + Nicotinamide adenine dinucleotide - reduced + 2 hydrogenphosphate | cytosol | 1.14.13.- | - | -
2-Octaprenyl-6-methoxy-benzoquinol methylase | 2-Octaprenyl-6-methoxy-1,4-benzoquinol + S-Adenosyl-L-methionine => 2-Octaprenyl-3-methyl-6-methoxy- 1,4-benzoquinol + S-Adenosyl-L-homocysteine + proton | cytosol | 2.1.1.201 | - | -
2-Octaprenyl-3-methyl-6-methoxy-1,4-benzoquinol hydroxylase (anaerobic) | 2-Octaprenyl-3-methyl-6-methoxy- 1,4-benzoquinol + 2 ATP + 3 Water + Nicotinamide adenine dinucleotide => 2-Octaprenyl-3-methyl-5-hydroxy-6-methoxy-1,4-benzoquinol + 2 ADP + 3 proton + Nicotinamide adenine dinucleotide - reduced + 2 hydrogenphosphate | cytosol | 1.14.13.- | - | -
3-Dimethylubiquinonol 3-methyltransferase | 2-Octaprenyl-3-methyl-5-hydroxy-6-methoxy-1,4-benzoquinol + S-Adenosyl-L-methionine => S-Adenosyl-L-homocysteine + proton + Ubiquinol-8 | cytosol | 2.1.1.64 | - | -
S-adenosylmethione:2-demthylmenaquinone methyltransferase (menaquinone 7), reversed | S-Adenosyl-L-homocysteine + proton + Menaquinone 7 => 2-Demethylmenaquinone 7 + S-Adenosyl-L-methionine | cytosol | 2.1.1.163 | - | -
1,4-dihydroxy-2-naphthoate polyprenyltransferase | 2-Demethylmenaquinone 7 + Carbon dioxide + Nicotinamide adenine dinucleotide - reduced + Diphosphate => 1,4-Dihydroxy-2-naphthoate + all-trans-Heptaprenyl diphosphate + Nicotinamide adenine dinucleotide | cytosol | 2.5.1.74 | - | -
1,4-dihydroxy-2-naphthoate octaprenyltransferase | 1,4-Dihydroxy-2-naphthoate + proton + all-trans-Octaprenyl diphosphate => 2-Demethylmenaquinol 8 + Carbon dioxide + Diphosphate | cytosol | 2.5.1.74 | - | -
S-adenosylmethione:2-demthylmenaquinone methyltransferase (menaquinone 8) | 2-Demethylmenaquinone 8 + S-Adenosyl-L-methionine <=> S-Adenosyl-L-homocysteine + proton + Menaquinone 8 | cytosol | - | g.208127.CDS.597 | -
2-heptaprenyl-1,4-naphthoquinone methyltransferase (EC 2.1.1.163) | S-Adenosyl-L-methionine + Demethylphylloquinone <=> S-Adenosyl-L-homocysteine + proton + phylloquinone | cytosol | 2.1.1.- | g.208127.CDS.597 | -
1,4-dihydroxy-2-naphthoyl-CoA synthase | proton + O-Succinylbenzoyl-CoA => 1,4-Dihydroxy-2-naphthoyl-CoA + Water | cytosol | - | g.208127.CDS.4156 or (g.208127.CDS.5325 or g.208127.CDS.5257 or g.208127.CDS.4384) | -
naphthoate synthase | O-Succinylbenzoyl-CoA => Coenzyme A + 1,4-Dihydroxy-2-naphthoate | cytosol | 4.1.3.36 | g.208127.CDS.4156 or (g.208127.CDS.5257 or g.208127.CDS.4384 or g.208127.CDS.5325) | -

Genes: g.208127.CDS.68, g.208127.CDS.5272, g.208127.CDS.953, g.208127.CDS.597, g.208127.CDS.2034, g.208127.CDS.4156, g.208127.CDS.5325, g.208127.CDS.5257, g.208127.CDS.4384, g.208127.CDS.6030, g.208127.CDS.786, g.208127.CDS.5419, g.208127.CDS.5530

Subsystem: Ubiquinone and other terpenoid-quinone biosynthesis